180332.6 (emmamglass/ProbioticsAndWomensHealth): Biotin metabolism
Organism: Robinsoniella peoriensis
5 reactions and 5 genes.
The model file names no subsystems; reactions are grouped by the subsystem or pathway that their identifiers have in BiGG, VMH, KEGG or MetaCyc, so a group may be only a fragment of its pathway.
The model names genes by KEGG entries, such as wci:WS105_0555. These are probably homologs, not this organism's own genes.

1. Biotin:CoA ligase (AMP-forming) (rxn00792_c), EC 6.2.1.11, 6.3.4.10, 6.3.4.11
   BIOT + ATP → Biotinyl-5-AMP + PPi  (cytosol)
   Genes: wci:WS105_0555 or bprs:CK3_31980

2. Biotinyl-5'-AMP:apo-[carboxylase] ligase (AMP-forming) (rxn06864_c), EC 6.3.4.10, 6.3.4.11, 6.3.4.15
   Apo-[carboxylase] + Biotinyl-5-AMP ⇌ AMP + 2 H+ + Holo-[carboxylase]  (cytosol)
   Genes: wci:WS105_0555 or bprs:CK3_31980

3. Pimelyl-[Acyl-Carrier Protein] Methyl Ester Hydrolase (rxn16573_c), EC 3.1.1.85
   O-[S-(6-methoxycarbonylhexanoyl)pantetheine-4'-phosphoryl]-L-serine(1-) residue + H2O ⇌ 7-Hydroxy-7-oxoheptanoyl-[acyl-carrier protein] + Methanol  (cytosol)
   Genes: frf:LO80_01280

4. 7,8-diaminonanoate transaminase (rxn27779_c), EC 2.6.1.62
   8-Amino-7-oxononanoate + S-Adenosyl-L-methionine ⇌ S-Adenosyl-4-methylthio-2-oxobutanoate + 7-8-Diaminononanoate  (cytosol)
   Genes: dor:Desor_2673

5. 7,8-Diaminononanoate:carbon-dioxide cyclo-ligase (rxn27785_c), EC 6.3.3.3
   7-8-Diaminononanoate + ATP + CO2 → Dethiobiotin + ADP + Phosphate + 3 H+  (cytosol)
   Genes: rim:ROI_40220